One subsystem of Leaf33 (apachecolab/GEM-Generation-Pipeline), a genome-scale metabolic model of an organism or community that the file does not name: 14 reactions and 9 genes.

reaction | equation | compartment | EC | gene rule | PMID
ALAS | Glycine + H+ + Succinyl-CoA <=> 5-Amino-4-oxopentanoate + CO_2 + CoA | cytosol | - | - | -
Aspartate kinase | L-Aspartate + ATP <=> 4-Phospho-L-aspartate + ADP | cytosol | 2.7.2.4 | WP_056421608.1 | -
Aspartate-semialdehyde dehydrogenase | L-Aspartate 4-semialdehyde + NADP+ + Phosphate <=> 4-Phospho-L-aspartate + H+ + NADPH | cytosol | 1.2.1.11 | WP_056424102.1 | -
CHOLINE-SULFATASE-RXN | Choline sulfate + H_2O => Choline + H+ + Sulfate | cytosol | 3.1.6.6 | - | -
Choline dehydrogenase | Choline + NAD+ => Betaine aldehyde + H+ + NADH | cytosol | 1.1.1.1 | WP_056426364.1 | -
Betaine-aldehyde dehydrogenase | Betaine aldehyde + H_2O + NADP+ => Glycine betaine + 2 H+ + NADPH | cytosol | 1.2.1.8 | - | -
Glycine C-acetyltransferase | Acetyl-CoA + Glycine <=> L-2-Amino-3-oxobutanoate + CoA | cytosol | 2.3.1.29, 2.3.1.37 | WP_082441798.1 | -
D-serine deaminase | D-Serine => Ammonium + Pyruvate | cytosol | 4.3.1.18 | WP_056427979.1 | -
Glycine-cleavage complex | Glycine + H+ + Lipoylprotein S2X => S Aminomethyldihydrolipoylprotein CH6NS2X + CO_2 | cytosol | 1.4.4.2 | WP_056422191.1 or (WP_056422188.1 and WP_056422191.1) | -
Glycine cleavage complex | S Aminomethyldihydrolipoylprotein CH6NS2X + 5,6,7,8-Tetrahydrofolate => Dihydrolipolprotein H2S2X + 5,10-Methylenetetrahydrofolate + Ammonium | cytosol | 2.1.2.10 | WP_056422191.1 | -
Glycine-cleavage complex | Dihydrolipolprotein H2S2X + NAD+ => H+ + Lipoylprotein S2X + NADH | cytosol | 1.8.1.4 | WP_056422188.1 and WP_056422191.1 | -
Homoserine dehydrogenase  NADH   irreversible | L-Aspartate 4-semialdehyde + H+ + NADH => L-Homoserine + NAD+ | cytosol | 1.1.1.3 | WP_056422744.1 | -
Homoserine dehydrogenase (NADPH) | L-Homoserine + NADP+ <=> L-Aspartate 4-semialdehyde + H+ + NADPH | cytosol | 1.1.1.3 | WP_056422744.1 | -
Homoserine kinase | ATP + L-Homoserine => ADP + H+ + O-Phospho-L-homoserine | cytosol | 2.7.1.39 | WP_056422444.1 | -

Subsystem: Glycine, serine, alanine and threonine metabolism